Nicotinate and nicotinamide metabolism in Lentilactobacillus parabuchneri
Subsystem of Lactobacillus parabuchneri strain FAM23164 (Tjmoutinho/Lactobacillus), a genome-scale metabolic model of Lentilactobacillus parabuchneri. It holds 11 reactions and 13 genes.
The model file names no subsystems; reactions are grouped by the subsystem or pathway that their identifiers have in BiGG, VMH, KEGG or MetaCyc, so a group may be only a fragment of its pathway.

1. N-Ribosylnicotinamide:orthophosphate ribosyltransferase (rxn01646_c), EC 2.4.2.1
   Phosphate + N-Ribosylnicotinamide ⇌ H+ + Nicotinamide + Ribose 1-phosphate  (cytosol)
   Genes: 152331_._30_._peg_._1693

2. Nicotinamide amidohydrolase (rxn00938_c), EC 3.5.1.19, 3.5.1.4
   H2O + Nicotinamide → NH3 + Niacin  (cytosol)
   Genes: 152331_._30_._peg_._2017

3. Nicotinate D-ribonucleoside:orthophosphate ribosyltransferase (rxn01647_c), EC 2.4.2.1
   Phosphate + Nicotinate D-ribonucleoside ⇌ H+ + Niacin + Ribose 1-phosphate  (cytosol)
   Genes: 152331_._30_._peg_._1693

4. Nicotinate D-ribonucleotide:diphosphate phosphoribosyltransferase (rxn01265_c), EC 2.4.2.11
   PPi + Nicotinate ribonucleotide ⇌ PRPP + Niacin  (cytosol)
   Genes: 152331_._30_._peg_._1875 or 152331_._30_._peg_._333

5. Nicotinate-nucleotide:pyrophosphate phosphoribosyltransferase (carboxylating) (rxn02402_c), EC 2.4.2.19
   H+ + PRPP + Quinolinate → CO2 + PPi + Nicotinate ribonucleotide  (cytosol)
   Genes: 152331_._30_._peg_._829 or 152331_._30_._peg_._1677

6. ATP:nicotinamide-nucleotide adenylyltransferase (rxn02155_c), EC 2.7.7.1, 2.7.7.18
   ATP + Nicotinate ribonucleotide ⇌ PPi + Deamido-NAD  (cytosol)
   Genes: 152331_._30_._peg_._2233 or 152331_._30_._peg_._2233

7. deamido-NAD+:ammonia ligase (AMP-forming) (rxn00138_c), EC 6.3.1.5, 6.3.5.1
   ATP + NH3 + Deamido-NAD → NAD + PPi + AMP + 2 H+  (cytosol)
   Genes: 152331_._30_._peg_._1876

8. NADPH:NAD+ oxidoreductase (B-specific) (rxn00083_c), EC 1.6.1.1, 1.6.1.2, 1.6.1.3
   NAD + NADPH ⇌ NADH + NADP  (cytosol)
   Genes: (152331_._30_._peg_._1530 or 152331_._30_._peg_._1531) or 152331_._30_._peg_._1532

9. ATP:N-ribosylnicotinamide 5'-phosphotransferase (rxn01671_c), EC 2.7.1.22
   ATP + N-Ribosylnicotinamide ⇌ ADP + H+ + Nicotinamide ribonucleotide  (cytosol)
   Genes: 152331_._30_._peg_._2479

10. ATP:nicotinamide-nucleotide adenylyltransferase (rxn00105_c), EC 2.7.7.1, 2.7.7.18
   ATP + Nicotinamide ribonucleotide ⇌ NAD + PPi  (cytosol)
   Genes: 152331_._30_._peg_._2233

11. ATP:NAD+ 2'-phosphotransferase (rxn00077_c), EC 2.7.1.23
   ATP + NAD ⇌ NADP + ADP + H+  (cytosol)
   Genes: 152331_._30_._peg_._251